# Cardiolipin Biosynthesis CL(22:5(7Z,10Z,13Z,16Z,19Z)/18:4(6Z,9Z,12Z,15Z)/20:5(5Z,8Z,11Z,14Z,17Z)/22:5(7Z,10Z,13Z,16Z,19Z)) (SMP0709096)

Organism: Rattus norvegicus
Category: Metabolite Pathway / Metabolic

## Description
Cardiolipin (CL) is an important component of the inner mitochondrial membrane where it constitutes about 20% of the total lipid composition. It is essential for the optimal function of numerous enzymes that are involved in mitochondrial energy metabolism (Wikipedia). Cardiolipin biosynthesis occurs mainly in the mitochondria, but there also exists an alternative synthesis route for CDP-diacylglycerol that takes place in the endoplasmic reticulum. This second route may supplement this pathway. All membrane-localized enzymes are coloured dark green in the image. First, dihydroxyacetone phosphate (or glycerone phosphate) from glycolysis is used by the cytosolic enzyme glycerol-3-phosphate dehydrogenase [NAD(+)] to synthesize sn-glycerol 3-phosphate. Second, the mitochondrial outer membrane enzyme glycerol-3-phosphate acyltransferase esterifies an acyl-group to the sn-1 position of sn-glycerol 3-phosphate to form 1-acyl-sn-glycerol 3-phosphate (lysophosphatidic acid or LPA). Third, the enzyme 1-acyl-sn-glycerol-3-phosphate acyltransferase converts LPA into phosphatidic acid (PA or 1,2-diacyl-sn-glycerol 3-phosphate) by esterifying an acyl-group to the sn-2 position of the glycerol backbone. PA is then transferred to the inner mitochondrial membrane to continue cardiolipin synthesis. Fourth, magnesium-dependent phosphatidate cytidylyltransferase catalyzes the conversion of PA into CDP-diacylglycerol. Fifth, CDP-diacylglycerol--glycerol-3-phosphate 3-phosphatidyltransferase synthesizes phosphatidylglycerophosphate (PGP). Sixth, phosphatidylglycerophosphatase and protein-tyrosine phosphatase dephosphorylates PGP to form phosphatidylglycerol (PG). Last, cardiolipin synthase catalyzes the synthesis of cardiolipin by transferring a phosphatidyl group from a second CDP-diacylglycerol to PG. It requires a divalent metal cation cofactor.

## References
PMID 15057822, PMID 22673903, PMID 15489334, PMID 15632090